ATP biosynthesis in an organism or community that the file does not name
Subsystem of filtered-Reactions.tbl (DriesClose/Validation-PaRMMoSaHN), a genome-scale metabolic model of an organism or community that the file does not name. It holds 3 reactions and 16 genes.

1. ATP phosphohydrolase (protein-secreting), EC 7.1.2.2, 3.6.3.14
   H2O + ATP => Phosphate + H+ + ADP  (cytosol)
   Genes: (MAHDIM_10025 and MAHDIM_10035) or MAHDIM_01930 or MAHDIM_01935 or MAHDIM_02195 or MAHDIM_02200 or MAHDIM_04295 or MAHDIM_04320 or MAHDIM_05785 or MAHDIM_05940 or MAHDIM_07255 or MAHDIM_07260 or MAHDIM_09680 or MAHDIM_09685 or MAHDIM_10005 or MAHDIM_10190

2. F(1)-ATPase, EC 7.1.2.2, 3.6.3.14
   Phosphate [cytosol] + ADP [cytosol] + 4 H+ [extracellular space] => H2O [cytosol] + 3 H+ [cytosol] + ATP [cytosol]
   Genes: MAHDIM_10025 and MAHDIM_10035

3. ATP synthase (three protons for one ATP), EC 7.1.2.2, 3.6.3.14
   H2O [cytosol] + 2 H+ [cytosol] + ATP [cytosol] => Phosphate [cytosol] + ADP [cytosol] + 3 H+ [extracellular space]
   Genes: MAHDIM_10025 and MAHDIM_10035

Genes: MAHDIM_10025, MAHDIM_10035, MAHDIM_01930, MAHDIM_01935, MAHDIM_02195, MAHDIM_02200, MAHDIM_04295, MAHDIM_04320, MAHDIM_05785, MAHDIM_05940, MAHDIM_07255, MAHDIM_07260, MAHDIM_09680, MAHDIM_09685, MAHDIM_10005, MAHDIM_10190